341220.0 (lanl/friendlyNets): Cysteine and methionine metabolism
Organism: Lactonifactor longoviformis
14 reactions and 20 genes.
The model file names no subsystems; reactions are grouped by the subsystem or pathway that their identifiers have in BiGG, VMH, KEGG or MetaCyc, so a group may be only a fragment of its pathway.

- Acetyl-CoA + L-Serine -> CoA + O-Acetyl-L-serine in the cytosol. acetyl-CoA:L-serine O-acetyltransferase (EC 2.3.1.30), encoded by WP_072853991.1.
- H2S + O-Acetyl-L-serine -> Acetate + L-Cysteine in the cytosol. O3-acetyl-L-serine:hydrogen-sulfide 2-amino-2-carboxyethyltransferase (EC 2.5.1.47, 2.5.1.65), encoded by WP_146048405.1 or WP_103711111.1 or WP_072850693.1.
- 2-Oxoglutarate + L-Cysteine <-> Mercaptopyruvate + L-Glutamate in the cytosol. L-Cysteine:2-oxoglutarate aminotransferase (EC 2.6.1.1, 2.6.1.3), encoded by WP_072853938.1 or WP_072852504.1 or WP_072853978.1 or WP_072848389.1 or WP_072852227.1.
- L-Cysteine + O-Succinyl-L-homoserine <-> (2R)-2-azaniumyl-4-{[(2R)-2-azaniumyl-2-carboxylatoethyl]sulfanyl}butanoate + Succinate + H+ in the cytosol. O-Succinyl-L-homoserine succinate-lyase (adding cysteine) (EC 2.5.1.48, 4.2.99.9), encoded by WP_072853208.1 or WP_072854416.1.
- O-Acetyl-L-homoserine + H2S2O3 + trdrd -> Acetate + H+ + Sulfite + Homocysteine + trdox in the cytosol. O-acetyl-L-homoserine acetate-lyase (L-homocysteine forming), encoded by WP_072853208.1 or WP_072854416.1.
- Homocysteine + 5-Methyltetrahydrofolate <-> L-Methionine + Tetrahydrofolate in the cytosol. 5-Methyltetrahydrofolate:L-homocysteine S-methyltransferase (EC 2.1.1.13), encoded by WP_072848291.1 or WP_072849490.1 or WP_072854490.1.
- H2O + ATP + L-Methionine -> Phosphate + PPi + S-Adenosyl-L-methionine + H+ in the cytosol. ATP:L-methionine S-adenosyltransferase (EC 2.5.1.6), encoded by WP_072854853.1.
- H2O + S-Adenosyl-homocysteine <-> Adenine + S-Ribosylhomocysteine in the cytosol. S-Adenosyl-L-homocysteine homocysteinylribohydrolase (EC 3.2.2.9), encoded by WP_072850745.1 or WP_072851278.1.
- 5-Methylthioadenosine + H2O <-> Adenine + 5-Methylthio-D-ribose in the cytosol. Methylthioadenosine methylthioribohydrolase (EC 3.2.2.16, 3.2.2.9), encoded by (WP_072850745.1 or WP_072851278.1) and (WP_072850745.1 or WP_072851278.1).
- H2S + O-Acetyl-L-homoserine -> Acetate + Homocysteine in the cytosol. O-acetyl-L-homoserine:hydrogen sulfide S-(3-amino-3-carboxypropyl)transferase (EC 2.5.1.49, 4.2.99.10), encoded by WP_072853208.1 or WP_072854416.1.
- S-Adenosylmethioninamine + Putrescine -> H+ + 5-Methylthioadenosine + Spermidine in the cytosol. S-Adenosylmethioninamine:putrescine 3-aminopropyltransferase (EC 2.5.1.16), encoded by WP_072854356.1 or WP_072848790.1.
- Succinyl-CoA + L-Homoserine -> CoA + O-Succinyl-L-homoserine in the cytosol. Succinyl-CoA:L-homoserine O-succinyltransferase (EC 2.3.1.46), encoded by WP_103710820.1.
- O-Succinyl-L-homoserine + H2S -> Succinate + Homocysteine in the cytosol. O4-succinyl-L-homoserine:hydrogen sulfide S-(3-amino-3-carboxypropyl)transferase (EC 2.5.1.-, 2.5.1.48), encoded by WP_072853208.1 or WP_072854416.1.
- H2O + S-Adenosyl-homocysteine -> Homocysteine + Adenosine in the cytosol. S-Adenosyl-L-homocysteine hydrolase (EC 3.3.1.1), no gene assigned.

Genes: WP_072853991.1, WP_072850745.1, WP_072851278.1, WP_146048405.1, WP_103711111.1, WP_072850693.1, WP_072853208.1, WP_072854416.1, WP_072854853.1, WP_072853938.1, WP_072852504.1, WP_072853978.1, WP_072848389.1, WP_072852227.1, WP_072848291.1, WP_072849490.1, WP_072854490.1, WP_072854356.1, WP_072848790.1, WP_103710820.1